One subsystem of ModelinRefCondition_trp_L_c (bgoli/cbmpy-dev), a genome-scale metabolic model of an organism or community that the file does not name: 23 reactions.
The model file names no subsystems; reactions are grouped by the subsystem or pathway that their identifiers have in BiGG, VMH, KEGG or MetaCyc, so a group may be only a fragment of its pathway.

reaction | equation | compartment | EC | gene rule | PMID
Phosphatidate phosphatase (n-C18_3) | H2O + 1,2-dioctadec-6-9-12-trienoyl-sn-glycerol 3-phosphate => Phosphate + 1,2-Diacyl-sn-glycerol (dioctadec-6-9-12-trienoyl, n-C18_3) | cytosol | - | - | -
UDPgalactose_1,2-diacylglycerol 3-beta-D-galactosyltransferase (n-C18_3) | UDPgalactose + 1,2-Diacyl-sn-glycerol (dioctadec-6-9-12-trienoyl, n-C18_3) => H+ + UDP + 1,2-Diacyl-3-beta-D-galactosyl-sn-glycerol (n-C18_3) | cytosol | - | - | -
digalactosyldiacylglycerol synthase (n-C18_3) | UDPgalactose + 1,2-Diacyl-3-beta-D-galactosyl-sn-glycerol (n-C18_3) => UDP + Digalactosyl-diacylglycerol(n-C18_3) | cytosol | - | - | -
Phosphatidate phosphatase (n-C18_1) | H2O + 1,2-dioctadec-9-enoyl-sn-glycerol 3-phosphate => Phosphate + 1,2-Diacyl-sn-glycerol (dioctadec-9-enoyl, n-C18_1) | cytosol | - | - | -
UDPgalactose_1,2-diacylglycerol 3-beta-D-galactosyltransferase (n-C18_1) | UDPgalactose + 1,2-Diacyl-sn-glycerol (dioctadec-9-enoyl, n-C18_1) => H+ + UDP + 1,2-Diacyl-3-beta-D-galactosyl-sn-glycerol (n-C18_1) | cytosol | - | - | -
digalactosyldiacylglycerol synthase (n-C18_1) | UDPgalactose + 1,2-Diacyl-3-beta-D-galactosyl-sn-glycerol (n-C18_1) => UDP + Digalactosyl-diacylglycerol(n-C18_1) | cytosol | - | - | -
Phosphatidate phosphatase (n-C18_4) | H2O + 1,2-dioctadec-6-9-12-15-tetraenoyl-sn-glycerol 3-phosphate => Phosphate + 1,2-Diacyl-sn-glycerol (dioctadec-6-9-12-15-tetraenoyl, n-C18_4) | cytosol | - | - | -
UDPgalactose_1,2-diacylglycerol 3-beta-D-galactosyltransferase (n-C18_4) | UDPgalactose + 1,2-Diacyl-sn-glycerol (dioctadec-6-9-12-15-tetraenoyl, n-C18_4) => H+ + UDP + 1,2-Diacyl-3-beta-D-galactosyl-sn-glycerol (n-C18_4) | cytosol | - | - | -
digalactosyldiacylglycerol synthase (n-C18_4) | UDPgalactose + 1,2-Diacyl-3-beta-D-galactosyl-sn-glycerol (n-C18_4) => UDP + Digalactosyl-diacylglycerol(n-C18_4) | cytosol | - | - | -
Phosphatidate phosphatase (n-C18_2) | H2O + 1,2-dioctadec-9-12-dienoyl-sn-glycerol 3-phosphate => Phosphate + 1,2-Diacyl-sn-glycerol (dioctadec-9-12-dienoyl, n-C18_2) | cytosol | - | - | -
UDPgalactose_1,2-diacylglycerol 3-beta-D-galactosyltransferase (n-C18_2) | UDPgalactose + 1,2-Diacyl-sn-glycerol (dioctadec-9-12-dienoyl, n-C18_2) => H+ + UDP + 1,2-Diacyl-3-beta-D-galactosyl-sn-glycerol (n-C18_2) | cytosol | - | - | -
digalactosyldiacylglycerol synthase (n-C18_2) | UDPgalactose + 1,2-Diacyl-3-beta-D-galactosyl-sn-glycerol (n-C18_2) => UDP + Digalactosyl-diacylglycerol(n-C18_2) | cytosol | - | - | -
UDPgalactose_1,2-diacylglycerol 3-beta-D-galactosyltransferase (n-C16_0) | UDPgalactose + 1,2-Diacyl-sn-glycerol (dihexadecanoyl, n-C16_0) => H+ + 1,2-Diacyl-3-beta-D-galactosyl-sn-glycerol (n-C16) + UDP | cytosol | - | - | -
digalactosyldiacylglycerol synthase (n-C16_0) | UDPgalactose + 1,2-Diacyl-3-beta-D-galactosyl-sn-glycerol (n-C16) => Digalactosyl-diacylglycerol(n-C16) + UDP | cytosol | - | - | -
UDPgalactose_1,2-diacylglycerol 3-beta-D-galactosyltransferase (n-C16_1) | UDPgalactose + 1,2-Diacyl-sn-glycerol (dihexadec-9-enoyl, n-C16_1) => H+ + UDP + 1,2-Diacyl-3-beta-D-galactosyl-sn-glycerol (n-C16_1) | cytosol | - | - | -
digalactosyldiacylglycerol synthase (n-C16_1) | UDPgalactose + 1,2-Diacyl-3-beta-D-galactosyl-sn-glycerol (n-C16_1) => UDP + Digalactosyl-diacylglycerol(n-C16_1) | cytosol | - | - | -
UDPgalactose_1,2-diacylglycerol 3-beta-D-galactosyltransferase (n-C18_1) | UDPgalactose + 1,2-Diacyl-sn-glycerol (dioctadec-11-enoyl, n-C18_1) => H+ + UDP + 1,2-Diacyl-3-beta-D-galactosyl-sn-glycerol (n-C18_1) | cytosol | - | - | -
digalactosyldiacylglycerol synthase (n-C18_1) | UDPgalactose + 1,2-Diacyl-3-beta-D-galactosyl-sn-glycerol (n-C18_1) => UDP + Digalactosyl-diacylglycerol(n-C18_1) | cytosol | - | - | -
UDPgalactose_1,2-diacylglycerol 3-beta-D-galactosyltransferase (n-C18_0) | UDPgalactose + 1,2-Diacyl-sn-glycerol (dioctadecanoyl, n-C18_0) => H+ + UDP + 1,2-Diacyl-3-beta-D-galactosyl-sn-glycerol (n-C18_0) | cytosol | - | - | -
digalactosyldiacylglycerol synthase (n-C18_0) | UDPgalactose + 1,2-Diacyl-3-beta-D-galactosyl-sn-glycerol (n-C18_0) => UDP + Digalactosyl-diacylglycerol(n-C18_0) | cytosol | - | - | -
Phosphatidate phosphatase (n-C18_3) | H2O + 1,2-dioctadec-9-12-15-trienoyl-sn-glycerol 3-phosphate => Phosphate + 1,2-Diacyl-sn-glycerol (dioctadec-9-12-15-trienoyl, n-C18_3) | cytosol | - | - | -
UDPgalactose_1,2-diacylglycerol 3-beta-D-galactosyltransferase (n-C18_3) | UDPgalactose + 1,2-Diacyl-sn-glycerol (dioctadec-9-12-15-trienoyl, n-C18_3) => H+ + UDP + 1,2-Diacyl-3-beta-D-galactosyl-sn-glycerol (n-C18_3) | cytosol | - | - | -
digalactosyldiacylglycerol synthase (n-C18_3) | UDPgalactose + 1,2-Diacyl-3-beta-D-galactosyl-sn-glycerol (n-C18_3) => UDP + Digalactosyl-diacylglycerol(n-C18_3) | cytosol | - | - | -

Subsystem: Galactolipids metabolism